Viral life cycle - HIV-1 - Enterococcus faecalis DENG1
KEGG pathway efn03250
Organism: Enterococcus faecalis DENG1 (Prokaryotes > Bacteria > Bacilli > Enterococcus)
Genes are placed on KEGG's reference pathway by orthology. The organism may not use every step.
Class: Genetic Information Processing > Information processing in viruses

Genes:
- ppia (DENG_01701): Peptidyl-prolyl cis-trans isomerase [K03767; EC 5.2.1.8]
